SRR9220044.asm1 (Gibbons-Lab/2021_microbiome_course_data): Folate Metabolism
Organism: an organism or community that the file does not name
13 reactions and 11 genes.
The model file names no subsystems; reactions are grouped by the subsystem or pathway that their identifiers have in BiGG, VMH, KEGG or MetaCyc, so a group may be only a fragment of its pathway.

1. Alkaline phosphatase  Dihydroneopterin (AKP1), EC 3.1.3.1
   2-Amino-4-hydroxy-6-(erythro-1,2,3-trihydroxypropyl)dihydropteridine triphosphate + 3 H2O -> Dihydroneopterin + 2 H+ + 3 Phosphate  (cytosol)
   Genes: k141_219_48

2. Folate reductase (FOLR2), EC 1.5.1.3
   Folate + Nicotinamide adenine dinucleotide phosphate - reduced + H+ -> 7,8-Dihydrofolate + Nicotinamide adenine dinucleotide phosphate  (cytosol)
   Genes: k141_121_10 or k141_56_63

3. Formate-tetrahydrofolate ligase (FTHFLi), EC 6.3.4.3
   ATP + Formate + 5,6,7,8-Tetrahydrofolate -> 10-Formyltetrahydrofolate + ADP + Phosphate  (cytosol)
   Genes: k141_133_26 or k141_68_18

4. Methenyltetrahydrofolate cyclohydrolase (MTHFC), EC 1.5.1.15, 3.5.4.9
   H2O + 5,10-Methenyltetrahydrofolate <-> 10-Formyltetrahydrofolate + H+  (cytosol)
   Genes: k141_133_26 or k141_68_18

5. Glycolaldehyde dehydrogenase (GCALDD), EC 1.2.1.21
   Glycolaldehyde + H2O + Nicotinamide adenine dinucleotide -> Glycolate + 2 H+ + Nicotinamide adenine dinucleotide - reduced  (cytosol)
   Genes: k141_151_20

6. Glycine Cleavage System (GLYCL), EC 1.4.4.2, 1.8.1.4, 2.1.2.10
   Glycine + Nicotinamide adenine dinucleotide + 5,6,7,8-Tetrahydrofolate -> CO2 + 5,10-Methylenetetrahydrofolate + Nicotinamide adenine dinucleotide - reduced + Ammonium  (cytosol)
   Genes: k141_73_53 or (k141_62_73 and k141_73_53)

7. Methylenetetrahydrofolate dehydrogenase (NADP) (MTHFD), EC 1.5.1.5
   5,10-Methylenetetrahydrofolate + Nicotinamide adenine dinucleotide phosphate <-> 5,10-Methenyltetrahydrofolate + Nicotinamide adenine dinucleotide phosphate - reduced  (cytosol)
   Genes: k141_133_26 or k141_68_18

8. Methenyltetrahydrofolate cyclohydrolase (MTHFC_1), EC 1.5.1.15, 3.5.4.9
   H2O + 5,10-Methenyltetrahydrofolate -> 10-Formyltetrahydrofolate + H+  (cytosol)
   Genes: k141_133_26

9. Tetrahydrofolate aminomethyltransferase (THFAT), EC 2.1.2.10
   H2O + 5,10-Methenyltetrahydrofolate -> 5-Formyltetrahydrofolate + H+  (cytosol)
   Genes: k141_62_58

10. Aminomethyltransferase (FOMETRi), EC 2.1.2.10
   5-Formyltetrahydrofolate + H+ -> H2O + 5,10-Methenyltetrahydrofolate  (cytosol)
   Genes: k141_121_5

11. 5 formethyltetrahydrofolate cyclo ligase (FTHFCL), EC 6.3.3.2
   5-Formyltetrahydrofolate + ATP -> ADP + 5,10-Methenyltetrahydrofolate + Phosphate  (cytosol)
   Genes: k141_121_5

12. Methylenetetrahydrofolate dehydrogenase  NAD (MTHFD2i), EC 1.5.1.15
   5,10-Methylenetetrahydrofolate + Nicotinamide adenine dinucleotide -> 5,10-Methenyltetrahydrofolate + Nicotinamide adenine dinucleotide - reduced  (cytosol)
   Genes: k141_133_26 or k141_68_60

13. 5,10-methylenetetrahydrofolate reductase (NADH) (MTHFR2), EC 1.5.1.20
   2 H+ + 5,10-Methylenetetrahydrofolate + Nicotinamide adenine dinucleotide - reduced -> 5-Methyltetrahydrofolate + Nicotinamide adenine dinucleotide  (cytosol)

Genes: k141_219_48, k141_121_10, k141_56_63, k141_121_5, k141_133_26, k141_68_18, k141_151_20, k141_73_53, k141_62_73, k141_68_60, k141_62_58